One subsystem of model (kaist-sbml/gem), a genome-scale metabolic model of Streptomyces coelicolor A3(2): 14 reactions and 17 genes.

reaction | equation | compartment | EC | gene rule | PMID
phosphoribosylpyrophosphate synthetase | alpha-D-Ribose 5-phosphate + ATP <=> AMP + 5-Phospho-alpha-D-ribose 1-diphosphate + H+ | cytoplasm | 2.7.6.1 | SCO0782 or SCO3123 | -
ATP phosphoribosyltransferase | 5-Phospho-alpha-D-ribose 1-diphosphate + ATP => 1-(5-Phosphoribosyl)-ATP + Diphosphate | cytoplasm | 2.4.2.17 | SCO1438 | -
phosphoribosyl-ATP pyrophosphatase | 1-(5-Phosphoribosyl)-ATP + H2O => 1-(5-Phosphoribosyl)-AMP + Diphosphate + H+ | cytoplasm | 3.6.1.31 | SCO1439 | -
phosphoribosyl-AMP cyclohydrolase | 1-(5-Phosphoribosyl)-AMP + H2O => 1-(5-Phosphoribosyl)-5-[(5-phosphoribosylamino)methylideneamino]imidazole-4-carboxamide | cytoplasm | 3.5.4.19 | SCO2044 | -
1-(5-phosphoribosyl)-5-[(5-phosphoribosylamino)methylideneamino)imidazole-4-carboxamide isomerase (irreversible) | 1-(5-Phosphoribosyl)-5-[(5-phosphoribosylamino)methylideneamino]imidazole-4-carboxamide => 5-[(5-phospho-1-deoxyribulos-1-ylamino)methylideneamino]-1-(5-phosphoribosyl)imidazole-4-carboxamide | cytoplasm | - | SCO2050 | -
Imidazole-glycerol-3-phosphate synthase | 5-[(5-phospho-1-deoxyribulos-1-ylamino)methylideneamino]-1-(5-phosphoribosyl)imidazole-4-carboxamide + L-Glutamine => 5-Amino-1-(5-Phospho-D-ribosyl)imidazole-4-carboxamide + H+ + D-erythro-1-(Imidazol-4-yl)glycerol 3-phosphate + L-Glutamate | cytoplasm | 2.4.2.-, 4.1.3.-, 4.3.2. | SCO2048 and SCO2051 | -
imidazoleglycerol-phosphate dehydratase | D-erythro-1-(Imidazol-4-yl)glycerol 3-phosphate => 3-(Imidazol-4-yl)-2-oxopropyl phosphate + H2O | cytoplasm | 4.2.1.19 | SCO2052 | -
histidinol-phosphate transaminase | 3-(Imidazol-4-yl)-2-oxopropyl phosphate + L-Glutamate => L-Histidinol phosphate + 2-Oxoglutarate | cytoplasm | 2.6.1.9 | SCO1859 or SCO2053 or SCO3944 | -
histidinol-phosphatase | L-Histidinol phosphate + H2O => Phosphate + L-Histidinol | cytoplasm | 3.1.3.15 | SCO5208 | -
histidinol dehydrogenase | 2 NAD+ + L-Histidinol + H2O => L-Histidine + 3 H+ + 2 NADH | cytoplasm | 1.1.1.23 | SCO2054 | -
histidase | L-Histidine => Urocanate + Ammonium | cytoplasm | - | SCO4932 | -
urocanase | H2O + Urocanate => 4-Imidazolone-5-propanoate | cytoplasm | 4.2.1.49 | SCO3073 | -
imidazolonepropionase | H2O + 4-Imidazolone-5-propanoate => H+ + N-Formimidoyl-L-glutamate | cytoplasm | 3.5.2, 3.5.2.7 | SCO3070 | -
formimidoylglutamase | H+ + N-Formimidoyl-L-glutamate + H2O => L-Glutamate + Formamide | cytoplasm | 3.5.3.8 | - | -

Subsystem: Histidine metabolism